Fatty acid biosynthesis - Arthrobacter sp. PAMC25284
KEGG pathway artc00061
Organism: Arthrobacter sp. PAMC25284 (Prokaryotes > Bacteria > Actinomycetota > Arthrobacter)
Projected from a reference pathway through KEGG orthologs, so not all of it need apply to this organism.
Only part of this genome's gene assignments is listed here.
Class: Metabolism > Lipid metabolism

Reactions
Acetyl-[acyl-carrier protein] + Malonyl-[acyl-carrier protein] => Acetoacetyl-[acp]. Acetyl-[acyl-carrier protein] + Malonyl-[acyl-carrier protein] <=> Acetoacetyl-[acp] + CO2 + Acyl-carrier protein (R04355, EC 2.3.1.179). Catalysed by 3-oxoacyl-[acyl-carrier-protein] synthase II: KY499_00590.
Butyryl-[acp] + Malonyl-[acyl-carrier protein] => 3-Oxohexanoyl-[acp]. Butyryl-[acp] + Malonyl-[acyl-carrier protein] <=> 3-Oxohexanoyl-[acp] + CO2 + Acyl-carrier protein (R04952, EC 2.3.1.179). Catalysed by 3-oxoacyl-[acyl-carrier-protein] synthase II: KY499_00590.
Hexanoyl-[acp] + Malonyl-[acyl-carrier protein] => 3-Oxooctanoyl-[acp]. Hexanoyl-[acp] + Malonyl-[acyl-carrier protein] <=> 3-Oxooctanoyl-[acp] + CO2 + Acyl-carrier protein (R04957, EC 2.3.1.179). Catalysed by 3-oxoacyl-[acyl-carrier-protein] synthase II: KY499_00590.
Octanoyl-[acp] + Malonyl-[acyl-carrier protein] => 3-Oxodecanoyl-[acp]. Octanoyl-[acp] + Malonyl-[acyl-carrier protein] <=> 3-Oxodecanoyl-[acp] + CO2 + Acyl-carrier protein (R04960, EC 2.3.1.179). Catalysed by 3-oxoacyl-[acyl-carrier-protein] synthase II: KY499_00590.
Decanoyl-[acp] + Malonyl-[acyl-carrier protein] => 3-Oxododecanoyl-[acp]. Decanoyl-[acp] + Malonyl-[acyl-carrier protein] <=> 3-Oxododecanoyl-[acp] + CO2 + Acyl-carrier protein (R04963, EC 2.3.1.179). Catalysed by 3-oxoacyl-[acyl-carrier-protein] synthase II: KY499_00590.
Dodecanoyl-[acyl-carrier protein] + Malonyl-[acyl-carrier protein] => 3-Oxotetradecanoyl-[acp]. Dodecanoyl-[acyl-carrier protein] + Malonyl-[acyl-carrier protein] <=> 3-Oxotetradecanoyl-[acp] + CO2 + Acyl-carrier protein (R04726, EC 2.3.1.179). Catalysed by 3-oxoacyl-[acyl-carrier-protein] synthase II: KY499_00590.
Tetradecanoyl-[acp] + Malonyl-[acyl-carrier protein] => 3-Oxohexadecanoyl-[acp]. Tetradecanoyl-[acp] + Malonyl-[acyl-carrier protein] <=> 3-Oxohexadecanoyl-[acp] + CO2 + Acyl-carrier protein (R04968, EC 2.3.1.179). Catalysed by 3-oxoacyl-[acyl-carrier-protein] synthase II: KY499_00590.
Acyl-[acyl-carrier protein] + Malonyl-[acyl-carrier protein] => 3-Oxoacyl-[acyl-carrier protein]. Acyl-[acyl-carrier protein] + Malonyl-[acyl-carrier protein] <=> 3-Oxoacyl-[acyl-carrier protein] + CO2 + Acyl-carrier protein (R02768, EC 2.3.1.179). Catalysed by 3-oxoacyl-[acyl-carrier-protein] synthase II: KY499_00590.
Hexadecanoyl-[acp] + Malonyl-[acyl-carrier protein] => 3-Oxostearoyl-[acp]. Hexadecanoyl-[acp] + Malonyl-[acyl-carrier protein] <=> 3-Oxostearoyl-[acp] + Acyl-carrier protein + CO2 (R07762, EC 2.3.1.179). Catalysed by 3-oxoacyl-[acyl-carrier-protein] synthase II: KY499_00590.
